One subsystem of Gut microbiome atlas model msp_1198, a genome-scale metabolic model of [Clostridium] sp. CAG:575 (metagenomic species pangenome msp_1198): 5 reactions.
The model file names no subsystems; reactions are grouped by the subsystem or pathway that their identifiers have in BiGG, VMH, KEGG or MetaCyc, so a group may be only a fragment of its pathway.

reaction | equation | compartment | EC | gene rule | PMID
glycine synthase | NAD + Glycine + Tetrahydrofolate ⇌ NADH + CO2 + NH3 + 5-10-Methylenetetrahydrofolate | cytosol | 2.1.2.10 | - | -
Glycol:NAD+ oxidoreductase | NAD + 1,2-Ethanediol ⇌ NADH + H+ + Glycolaldehyde | cytosol | 1.1.1.77 | - | -
glycolaldehyde:NAD+ oxidoreductase | H2O + NAD + Glycolaldehyde → NADH + 2 H+ + Glycolate | cytosol | 1.2.1.21 | - | -
(S)-2-Hydroxy-acid:oxygen 2-oxidoreductase | O2 + Glycolate → H2O2 + Glyoxalate | cytosol | 1.1.3.15 | - | -
(R)-3-Hydroxybutanoyl-CoA:NADP+ oxidoreductase | NADPH + H+ + Acetoacetyl-CoA → NADP + (R)-3-Hydroxybutanoyl-CoA | cytosol | 1.1.1.36 | - | -

Subsystem: Glyoxylate and dicarboxylate metabolism